Transport in Homo sapiens (part 67 of 114)
Subsystem of ecModel (SysBioChalmers/EnzymeConstrained_humanModels), a genome-scale metabolic model of Homo sapiens. It holds 21726 reactions and 2353 genes.
The model file names no subsystems; reactions are grouped by the subsystem or pathway that their identifiers have in BiGG, VMH, KEGG or MetaCyc, so a group may be only a fragment of its pathway.

reaction | equation | compartment | EC | gene rule | PMID
HMR_7084No17: (No17) | 2.02758e-07 prot_P09210 [extracellular] + pmet_HMR_7084 [cytosol] -> 1-nitro-7-glutathionyl-8-hydroxy-7,8-dihydronaphthalene [cytosol] | several | - | GSTA2 | -
HMR_7088No1: (No1) | 2.17865e-05 prot_Q9HB55 [extracellular] + pmet_HMR_7088 [cytosol] -> 2,2-dichloroacetaldehyde [cytosol] + H2O [cytosol] + NADP+ [cytosol] | several | - | CYP3A43 | -
HMR_7088No2: (No2) | 2.17865e-05 prot_P20815 [extracellular] + pmet_HMR_7088 [cytosol] -> 2,2-dichloroacetaldehyde [cytosol] + H2O [cytosol] + NADP+ [cytosol] | several | - | CYP3A5 | -
HMR_7088No3: (No3) | 2.17865e-05 prot_P33260 [extracellular] + pmet_HMR_7088 [cytosol] -> 2,2-dichloroacetaldehyde [cytosol] + H2O [cytosol] + NADP+ [cytosol] | several | - | CYP2C18 | -
HMR_7088No4: (No4) | 2.17865e-05 prot_Q16678 [extracellular] + pmet_HMR_7088 [cytosol] -> 2,2-dichloroacetaldehyde [cytosol] + H2O [cytosol] + NADP+ [cytosol] | several | - | CYP1B1 | -
HMR_7088No5: (No5) | 1.17702e-05 prot_P11712 [extracellular] + pmet_HMR_7088 [cytosol] -> 2,2-dichloroacetaldehyde [cytosol] + H2O [cytosol] + NADP+ [cytosol] | several | - | CYP2C9 | -
HMR_7088No6: (No6) | 2.17865e-05 prot_P10632 [extracellular] + pmet_HMR_7088 [cytosol] -> 2,2-dichloroacetaldehyde [cytosol] + H2O [cytosol] + NADP+ [cytosol] | several | - | CYP2C8 | -
HMR_7088No7: (No7) | 2.17865e-05 prot_P04798 [extracellular] + pmet_HMR_7088 [cytosol] -> 2,2-dichloroacetaldehyde [cytosol] + H2O [cytosol] + NADP+ [cytosol] | several | - | CYP1A1 | -
HMR_7088No8: (No8) | 2.17865e-05 prot_P08684 [extracellular] + pmet_HMR_7088 [cytosol] -> 2,2-dichloroacetaldehyde [cytosol] + H2O [cytosol] + NADP+ [cytosol] | several | - | CYP3A4 | -
HMR_7088No9: (No9) | 2.17865e-05 prot_P24462 [extracellular] + pmet_HMR_7088 [cytosol] -> 2,2-dichloroacetaldehyde [cytosol] + H2O [cytosol] + NADP+ [cytosol] | several | - | CYP3A7 | -
HMR_7089No1: (No1) | 2.02758e-07 prot_P10620 [extracellular] + pmet_HMR_7089 [cytosol] -> S-(2,2-dichloro-1-hydroxy)ethyl glutathione [cytosol] | several | - | MGST1 | -
HMR_7089No2: (No2) | 2.02758e-07 prot_Q9H4Y5 [extracellular] + pmet_HMR_7089 [cytosol] -> S-(2,2-dichloro-1-hydroxy)ethyl glutathione [cytosol] | several | - | GSTO2 | -
HMR_7089No3: (No3) | 2.02758e-07 prot_P09211 [extracellular] + pmet_HMR_7089 [cytosol] -> S-(2,2-dichloro-1-hydroxy)ethyl glutathione [cytosol] | several | - | GSTP1 | -
HMR_7089No4: (No4) | 2.02758e-07 prot_Q99735 [extracellular] + pmet_HMR_7089 [cytosol] -> S-(2,2-dichloro-1-hydroxy)ethyl glutathione [cytosol] | several | - | MGST2 | -
HMR_7089No5: (No5) | 2.02758e-07 prot_P09488 [extracellular] + pmet_HMR_7089 [cytosol] -> S-(2,2-dichloro-1-hydroxy)ethyl glutathione [cytosol] | several | - | GSTM1 | -
HMR_7089No6: (No6) | 2.02758e-07 prot_P46439 [extracellular] + pmet_HMR_7089 [cytosol] -> S-(2,2-dichloro-1-hydroxy)ethyl glutathione [cytosol] | several | - | GSTM5 | -
HMR_7089No7: (No7) | 2.02758e-07 prot_P21266 [extracellular] + pmet_HMR_7089 [cytosol] -> S-(2,2-dichloro-1-hydroxy)ethyl glutathione [cytosol] | several | - | GSTM3 | -
HMR_7089No8: (No8) | 2.02758e-07 prot_O14880 [extracellular] + pmet_HMR_7089 [cytosol] -> S-(2,2-dichloro-1-hydroxy)ethyl glutathione [cytosol] | several | - | MGST3 | -
HMR_7089No9: (No9) | 2.02758e-07 prot_P78417 [extracellular] + pmet_HMR_7089 [cytosol] -> S-(2,2-dichloro-1-hydroxy)ethyl glutathione [cytosol] | several | - | GSTO1 | -
HMR_7089No10: (No10) | 2.02758e-07 prot_Q03013 [extracellular] + pmet_HMR_7089 [cytosol] -> S-(2,2-dichloro-1-hydroxy)ethyl glutathione [cytosol] | several | - | GSTM4 | -
HMR_7089No11: (No11) | 2.02758e-07 prot_O15217 [extracellular] + pmet_HMR_7089 [cytosol] -> S-(2,2-dichloro-1-hydroxy)ethyl glutathione [cytosol] | several | - | GSTA4 | -
HMR_7089No12: (No12) | 2.02758e-07 prot_Q16772 [extracellular] + pmet_HMR_7089 [cytosol] -> S-(2,2-dichloro-1-hydroxy)ethyl glutathione [cytosol] | several | - | GSTA3 | -
HMR_7089No13: (No13) | 2.02758e-07 prot_Q7RTV2 [extracellular] + pmet_HMR_7089 [cytosol] -> S-(2,2-dichloro-1-hydroxy)ethyl glutathione [cytosol] | several | - | GSTA5 | -
HMR_7089No14: (No14) | 2.02758e-07 prot_Q9Y2Q3 [extracellular] + pmet_HMR_7089 [cytosol] -> S-(2,2-dichloro-1-hydroxy)ethyl glutathione [cytosol] | several | - | GSTK1 | -
HMR_7089No15: (No15) | 2.02758e-07 prot_P28161 [extracellular] + pmet_HMR_7089 [cytosol] -> S-(2,2-dichloro-1-hydroxy)ethyl glutathione [cytosol] | several | - | GSTM2 | -
HMR_7089No16: (No16) | 2.02758e-07 prot_P08263 [extracellular] + pmet_HMR_7089 [cytosol] -> S-(2,2-dichloro-1-hydroxy)ethyl glutathione [cytosol] | several | - | GSTA1 | -
HMR_7089No17: (No17) | 2.02758e-07 prot_P09210 [extracellular] + pmet_HMR_7089 [cytosol] -> S-(2,2-dichloro-1-hydroxy)ethyl glutathione [cytosol] | several | - | GSTA2 | -
HMR_7100No1: (No1) | 2.02758e-07 prot_P10620 [extracellular] + pmet_HMR_7100 [cytosol] -> hydrobromic acid [cytosol] + S-(formylmethyl)glutathione [cytosol] | several | - | MGST1 | -
HMR_7100No2: (No2) | 2.02758e-07 prot_Q9H4Y5 [extracellular] + pmet_HMR_7100 [cytosol] -> hydrobromic acid [cytosol] + S-(formylmethyl)glutathione [cytosol] | several | - | GSTO2 | -
HMR_7100No3: (No3) | 2.02758e-07 prot_P09211 [extracellular] + pmet_HMR_7100 [cytosol] -> hydrobromic acid [cytosol] + S-(formylmethyl)glutathione [cytosol] | several | - | GSTP1 | -
HMR_7100No4: (No4) | 2.02758e-07 prot_Q99735 [extracellular] + pmet_HMR_7100 [cytosol] -> hydrobromic acid [cytosol] + S-(formylmethyl)glutathione [cytosol] | several | - | MGST2 | -
HMR_7100No5: (No5) | 2.02758e-07 prot_P09488 [extracellular] + pmet_HMR_7100 [cytosol] -> hydrobromic acid [cytosol] + S-(formylmethyl)glutathione [cytosol] | several | - | GSTM1 | -
HMR_7100No6: (No6) | 2.02758e-07 prot_P46439 [extracellular] + pmet_HMR_7100 [cytosol] -> hydrobromic acid [cytosol] + S-(formylmethyl)glutathione [cytosol] | several | - | GSTM5 | -
HMR_7100No7: (No7) | 2.02758e-07 prot_P21266 [extracellular] + pmet_HMR_7100 [cytosol] -> hydrobromic acid [cytosol] + S-(formylmethyl)glutathione [cytosol] | several | - | GSTM3 | -
HMR_7100No8: (No8) | 2.02758e-07 prot_O14880 [extracellular] + pmet_HMR_7100 [cytosol] -> hydrobromic acid [cytosol] + S-(formylmethyl)glutathione [cytosol] | several | - | MGST3 | -
HMR_7100No9: (No9) | 2.02758e-07 prot_P78417 [extracellular] + pmet_HMR_7100 [cytosol] -> hydrobromic acid [cytosol] + S-(formylmethyl)glutathione [cytosol] | several | - | GSTO1 | -
HMR_7100No10: (No10) | 2.02758e-07 prot_Q03013 [extracellular] + pmet_HMR_7100 [cytosol] -> hydrobromic acid [cytosol] + S-(formylmethyl)glutathione [cytosol] | several | - | GSTM4 | -
HMR_7100No11: (No11) | 2.02758e-07 prot_O15217 [extracellular] + pmet_HMR_7100 [cytosol] -> hydrobromic acid [cytosol] + S-(formylmethyl)glutathione [cytosol] | several | - | GSTA4 | -
HMR_7100No12: (No12) | 2.02758e-07 prot_Q16772 [extracellular] + pmet_HMR_7100 [cytosol] -> hydrobromic acid [cytosol] + S-(formylmethyl)glutathione [cytosol] | several | - | GSTA3 | -
HMR_7100No13: (No13) | 2.02758e-07 prot_Q7RTV2 [extracellular] + pmet_HMR_7100 [cytosol] -> hydrobromic acid [cytosol] + S-(formylmethyl)glutathione [cytosol] | several | - | GSTA5 | -
HMR_7100No14: (No14) | 2.02758e-07 prot_Q9Y2Q3 [extracellular] + pmet_HMR_7100 [cytosol] -> hydrobromic acid [cytosol] + S-(formylmethyl)glutathione [cytosol] | several | - | GSTK1 | -
HMR_7100No15: (No15) | 2.02758e-07 prot_P28161 [extracellular] + pmet_HMR_7100 [cytosol] -> hydrobromic acid [cytosol] + S-(formylmethyl)glutathione [cytosol] | several | - | GSTM2 | -
HMR_7100No16: (No16) | 2.02758e-07 prot_P08263 [extracellular] + pmet_HMR_7100 [cytosol] -> hydrobromic acid [cytosol] + S-(formylmethyl)glutathione [cytosol] | several | - | GSTA1 | -
HMR_7100No17: (No17) | 2.02758e-07 prot_P09210 [extracellular] + pmet_HMR_7100 [cytosol] -> hydrobromic acid [cytosol] + S-(formylmethyl)glutathione [cytosol] | several | - | GSTA2 | -
HMR_7688No1: (No1) | 0.00224014 prot_P50225 [extracellular] + pmet_HMR_7688 [cytosol] -> 4-nitrophenyl-sulfate [cytosol] + PAP [cytosol] | several | - | SULT1A1 | -
HMR_7688No2: (No2) | 0.00224014 prot_P50226 [extracellular] + pmet_HMR_7688 [cytosol] -> 4-nitrophenyl-sulfate [cytosol] + PAP [cytosol] | several | - | SULT1A2 | -
HMR_7688No3: (No3) | 0.00224014 prot_P0DMM9 [extracellular] + pmet_HMR_7688 [cytosol] -> 4-nitrophenyl-sulfate [cytosol] + PAP [cytosol] | several | - | SULT1A3 | -
HMR_8036No1: (No1) | pmet_HMR_8036 [cytosol] + 0.000396825 prot_Q5TCH4 [extracellular] -> 12-hydroxydodecanoic acid [cytosol] + H2O [cytosol] + NADP+ [cytosol] | several | - | CYP4A22 | -
HMR_8036No2: (No2) | 0.000396825 prot_Q02928 [extracellular] + pmet_HMR_8036 [cytosol] -> 12-hydroxydodecanoic acid [cytosol] + H2O [cytosol] + NADP+ [cytosol] | several | - | CYP4A11 | -
HMR_8037No1: (No1) | 0.000334672 prot_Q5TCH4 [extracellular] + pmet_HMR_8037 [cytosol] -> 14-hydroxytetradecanoic acid [cytosol] + H2O [cytosol] + NADP+ [cytosol] | several | - | CYP4A22 | -
HMR_8037No2: (No2) | 0.000334672 prot_Q02928 [extracellular] + pmet_HMR_8037 [cytosol] -> 14-hydroxytetradecanoic acid [cytosol] + H2O [cytosol] + NADP+ [cytosol] | several | - | CYP4A11 | -
HMR_8038No1: (No1) | 0.000334672 prot_Q5TCH4 [extracellular] + pmet_HMR_8038 [cytosol] -> 16-hydroxyhexadecanoic acid [cytosol] + H2O [cytosol] + NADP+ [cytosol] | several | - | CYP4A22 | -
HMR_8038No2: (No2) | 0.000334672 prot_Q02928 [extracellular] + pmet_HMR_8038 [cytosol] -> 16-hydroxyhexadecanoic acid [cytosol] + H2O [cytosol] + NADP+ [cytosol] | several | - | CYP4A11 | -
HMR_8040No1: (No1) | 2.17865e-05 prot_Q16696 [extracellular] + pmet_HMR_8040 [cytosol] -> H2O [cytosol] + NADP+ [cytosol] + umbelliferone [cytosol] | several | - | CYP2A13 | -
HMR_8040No2: (No2) | 2.17865e-05 prot_P20853 [extracellular] + pmet_HMR_8040 [cytosol] -> H2O [cytosol] + NADP+ [cytosol] + umbelliferone [cytosol] | several | - | CYP2A7 | -
HMR_6535No1: (No1) | 1.32749e-08 prot_P30041 [extracellular] + pmet_HMR_6535 [cytosol] -> chloride [cytosol] + H2O2 [cytosol] | several | - | PRDX6 | -
HMR_6535No2: (No2) | 2.04248e-05 prot_P11678 [extracellular] + pmet_HMR_6535 [cytosol] -> chloride [cytosol] + H2O2 [cytosol] | several | - | EPX | -
HMR_6535No3: (No3) | 2.04248e-05 prot_Q92626 [extracellular] + pmet_HMR_6535 [cytosol] -> chloride [cytosol] + H2O2 [cytosol] | several | - | PXDN | -
HMR_6535No4: (No4) | 2.04248e-05 prot_A1KZ92 [extracellular] + pmet_HMR_6535 [cytosol] -> chloride [cytosol] + H2O2 [cytosol] | several | - | PXDNL | -
HMR_6535No5: (No5) | 2.04248e-05 prot_P22079 [extracellular] + pmet_HMR_6535 [cytosol] -> chloride [cytosol] + H2O2 [cytosol] | several | - | LPO | -
HMR_6536No1: (No1) | 1.32749e-08 prot_P30041 [extracellular] + pmet_HMR_6536 [cytosol] -> H2O [cytosol] + nitryl-chloride [cytosol] | several | - | PRDX6 | -
HMR_6536No2: (No2) | 2.04248e-05 prot_P11678 [extracellular] + pmet_HMR_6536 [cytosol] -> H2O [cytosol] + nitryl-chloride [cytosol] | several | - | EPX | -
HMR_6536No3: (No3) | 2.04248e-05 prot_Q92626 [extracellular] + pmet_HMR_6536 [cytosol] -> H2O [cytosol] + nitryl-chloride [cytosol] | several | - | PXDN | -
HMR_6536No4: (No4) | 2.04248e-05 prot_A1KZ92 [extracellular] + pmet_HMR_6536 [cytosol] -> H2O [cytosol] + nitryl-chloride [cytosol] | several | - | PXDNL | -
HMR_6536No5: (No5) | 2.04248e-05 prot_P22079 [extracellular] + pmet_HMR_6536 [cytosol] -> H2O [cytosol] + nitryl-chloride [cytosol] | several | - | LPO | -
HMR_3955No1: (No1) | 6.61376e-11 prot_O43570 [extracellular] + pmet_HMR_3955 [cytosol] -> H+ [cytosol] + HCO3- [cytosol] | several | - | CA12 | -
HMR_3955No2: (No2) | 6.61376e-11 prot_P00918 [extracellular] + pmet_HMR_3955 [cytosol] -> H+ [cytosol] + HCO3- [cytosol] | several | - | CA2 | -
HMR_3955No3: (No3) | 6.61376e-11 prot_Q16790 [extracellular] + pmet_HMR_3955 [cytosol] -> H+ [cytosol] + HCO3- [cytosol] | several | - | CA9 | -
HMR_3955No4: (No4) | 6.61376e-11 prot_Q9ULX7 [extracellular] + pmet_HMR_3955 [cytosol] -> H+ [cytosol] + HCO3- [cytosol] | several | - | CA14 | -
HMR_3955No5: (No5) | 6.61376e-11 prot_P23280 [extracellular] + pmet_HMR_3955 [cytosol] -> H+ [cytosol] + HCO3- [cytosol] | several | - | CA6 | -
HMR_3955No6: (No6) | 6.61376e-11 prot_P00915 [extracellular] + pmet_HMR_3955 [cytosol] -> H+ [cytosol] + HCO3- [cytosol] | several | - | CA1 | -
HMR_3955No7: (No7) | 6.61376e-11 prot_Q13564 [extracellular] + pmet_HMR_3955 [cytosol] -> H+ [cytosol] + HCO3- [cytosol] | several | - | NAE1 | -
HMR_3955No8: (No8) | 6.61376e-11 prot_P07451 [extracellular] + pmet_HMR_3955 [cytosol] -> H+ [cytosol] + HCO3- [cytosol] | several | - | CA3 | -
HMR_3955No9: (No9) | 6.61376e-11 prot_P22748 [extracellular] + pmet_HMR_3955 [cytosol] -> H+ [cytosol] + HCO3- [cytosol] | several | - | CA4 | -
HMR_3955No10: (No10) | 6.61376e-11 prot_P43166 [extracellular] + pmet_HMR_3955 [cytosol] -> H+ [cytosol] + HCO3- [cytosol] | several | - | CA7 | -
HMR_3955No11: (No11) | 6.61376e-11 prot_Q9Y2D0 [extracellular] + pmet_HMR_3955 [cytosol] -> H+ [cytosol] + HCO3- [cytosol] | several | - | CA5B | -
HMR_3955No12: (No12) | 6.61376e-11 prot_P35218 [extracellular] + pmet_HMR_3955 [cytosol] -> H+ [cytosol] + HCO3- [cytosol] | several | - | CA5A | -
HMR_3955No13: (No13) | 6.61376e-11 prot_P35219 [extracellular] + pmet_HMR_3955 [cytosol] -> H+ [cytosol] + HCO3- [cytosol] | several | - | CA8 | -
HMR_3955No14: (No14) | 6.61376e-11 prot_Q8N1Q1 [extracellular] + pmet_HMR_3955 [cytosol] -> H+ [cytosol] + HCO3- [cytosol] | several | - | CA13 | -
HMR_3984No1: (No1) | 2.56016e-09 prot_P04040 [extracellular] + pmet_HMR_3984 [peroxisome] -> 2 H2O [peroxisome] + O2 [peroxisome] | several | - | CAT | -
HMR_3984No2: (No2) | pmet_HMR_3984 [peroxisome] + 2.56016e-09 prot_Q8N961 [extracellular] -> 2 H2O [peroxisome] + O2 [peroxisome] | several | - | ABTB2 | -
HMR_4201No1: (No1) | 2.90259e-07 prot_P30041 [extracellular] + pmet_HMR_4201 [cytosol] -> formaldehyde [cytosol] + 2 H2O [cytosol] | several | - | PRDX6 | -
HMR_4201No2: (No2) | 4.53145e-05 prot_P11678 [extracellular] + pmet_HMR_4201 [cytosol] -> formaldehyde [cytosol] + 2 H2O [cytosol] | several | - | EPX | -
HMR_4201No3: (No3) | 1.28008e-09 prot_P04040 [extracellular] + pmet_HMR_4201 [cytosol] -> formaldehyde [cytosol] + 2 H2O [cytosol] | several | - | CAT | -
HMR_4201No4: (No4) | 4.53145e-05 prot_Q92626 [extracellular] + pmet_HMR_4201 [cytosol] -> formaldehyde [cytosol] + 2 H2O [cytosol] | several | - | PXDN | -
HMR_4201No5: (No5) | 4.53145e-05 prot_A1KZ92 [extracellular] + pmet_HMR_4201 [cytosol] -> formaldehyde [cytosol] + 2 H2O [cytosol] | several | - | PXDNL | -
HMR_4201No6: (No6) | 4.53145e-05 prot_P22079 [extracellular] + pmet_HMR_4201 [cytosol] -> formaldehyde [cytosol] + 2 H2O [cytosol] | several | - | LPO | -
HMR_4202No1: (No1) | 0.00649773 prot_Q8IWW8 [extracellular] + pmet_HMR_4202 [cytosol] -> formaldehyde [cytosol] + H+ [cytosol] + NADH [cytosol] | several | - | ADHFE1 | -
HMR_4202No2: (No2) | 0.000387417 prot_P28332 [extracellular] + pmet_HMR_4202 [cytosol] -> formaldehyde [cytosol] + H+ [cytosol] + NADH [cytosol] | several | - | ADH6 | -
HMR_4202No3: (No3) | 0.000572492 prot_Q8N4Q0 [extracellular] + pmet_HMR_4202 [cytosol] -> formaldehyde [cytosol] + H+ [cytosol] + NADH [cytosol] | several | - | PTGR3 | -
HMR_4202No4: (No4) | 0.000387417 prot_P07327 [extracellular] + pmet_HMR_4202 [cytosol] -> formaldehyde [cytosol] + H+ [cytosol] + NADH [cytosol] | several | - | ADH1A | -
HMR_4202No5: (No5) | 0.000387417 prot_P40394 [extracellular] + pmet_HMR_4202 [cytosol] -> formaldehyde [cytosol] + H+ [cytosol] + NADH [cytosol] | several | - | ADH7 | -
HMR_4202No6: (No6) | 0.000387417 prot_P00325 [extracellular] + pmet_HMR_4202 [cytosol] -> formaldehyde [cytosol] + H+ [cytosol] + NADH [cytosol] | several | - | ADH1B | -
HMR_4202No7: (No7) | 1.52877e-07 prot_P11766 [extracellular] + pmet_HMR_4202 [cytosol] -> formaldehyde [cytosol] + H+ [cytosol] + NADH [cytosol] | several | - | ADH5 | -
HMR_4202No8: (No8) | 0.000387417 prot_P08319 [extracellular] + pmet_HMR_4202 [cytosol] -> formaldehyde [cytosol] + H+ [cytosol] + NADH [cytosol] | several | - | ADH4 | -
HMR_4202No9: (No9) | 0.000387417 prot_P00326 [extracellular] + pmet_HMR_4202 [cytosol] -> formaldehyde [cytosol] + H+ [cytosol] + NADH [cytosol] | several | - | ADH1C | -
HMR_5406No1: (No1) | 6.61376e-11 prot_O43570 [extracellular] + pmet_HMR_5406 [cytosol] -> carbonate [cytosol] | several | - | CA12 | -
HMR_5406No2: (No2) | 6.61376e-11 prot_P00918 [extracellular] + pmet_HMR_5406 [cytosol] -> carbonate [cytosol] | several | - | CA2 | -
HMR_5406No3: (No3) | 6.61376e-11 prot_Q16790 [extracellular] + pmet_HMR_5406 [cytosol] -> carbonate [cytosol] | several | - | CA9 | -
HMR_5406No4: (No4) | 6.61376e-11 prot_Q9ULX7 [extracellular] + pmet_HMR_5406 [cytosol] -> carbonate [cytosol] | several | - | CA14 | -
HMR_5406No5: (No5) | 6.61376e-11 prot_P23280 [extracellular] + pmet_HMR_5406 [cytosol] -> carbonate [cytosol] | several | - | CA6 | -
HMR_5406No6: (No6) | 6.61376e-11 prot_P00915 [extracellular] + pmet_HMR_5406 [cytosol] -> carbonate [cytosol] | several | - | CA1 | -
HMR_5406No7: (No7) | 6.61376e-11 prot_Q13564 [extracellular] + pmet_HMR_5406 [cytosol] -> carbonate [cytosol] | several | - | NAE1 | -
HMR_5406No8: (No8) | 6.61376e-11 prot_P07451 [extracellular] + pmet_HMR_5406 [cytosol] -> carbonate [cytosol] | several | - | CA3 | -
HMR_5406No9: (No9) | 6.61376e-11 prot_P22748 [extracellular] + pmet_HMR_5406 [cytosol] -> carbonate [cytosol] | several | - | CA4 | -
HMR_5406No10: (No10) | 6.61376e-11 prot_P43166 [extracellular] + pmet_HMR_5406 [cytosol] -> carbonate [cytosol] | several | - | CA7 | -
HMR_5406No11: (No11) | 6.61376e-11 prot_Q9Y2D0 [extracellular] + pmet_HMR_5406 [cytosol] -> carbonate [cytosol] | several | - | CA5B | -
HMR_5406No12: (No12) | 6.61376e-11 prot_P35218 [extracellular] + pmet_HMR_5406 [cytosol] -> carbonate [cytosol] | several | - | CA5A | -
HMR_5406No13: (No13) | 6.61376e-11 prot_P35219 [extracellular] + pmet_HMR_5406 [cytosol] -> carbonate [cytosol] | several | - | CA8 | -
HMR_5406No14: (No14) | 6.61376e-11 prot_Q8N1Q1 [extracellular] + pmet_HMR_5406 [cytosol] -> carbonate [cytosol] | several | - | CA13 | -
HMR_8751No1: (No1) | 6.61376e-11 prot_Q9Y2D0 [extracellular] + pmet_HMR_8751 [mitochondria] -> carbonate [mitochondria] | several | - | CA5B | -
HMR_8751No2: (No2) | 6.61376e-11 prot_P35218 [extracellular] + pmet_HMR_8751 [mitochondria] -> carbonate [mitochondria] | several | - | CA5A | -
HMR_8752No1: (No1) | 8.68056e-07 prot_P05164 [extracellular] + pmet_HMR_8752 [lysosome] -> formaldehyde [lysosome] + 2 H2O [lysosome] | several | - | MPO | -
HMR_8752No2: (No2) | 8.02826e-06 prot_P07202 [extracellular] + pmet_HMR_8752 [lysosome] -> formaldehyde [lysosome] + 2 H2O [lysosome] | several | - | TPO | -
HMR_8752No3: (No3) | 2.90259e-07 prot_P30041 [extracellular] + pmet_HMR_8752 [lysosome] -> formaldehyde [lysosome] + 2 H2O [lysosome] | several | - | PRDX6 | -
HMR_8752No4: (No4) | 4.53145e-05 prot_P11678 [extracellular] + pmet_HMR_8752 [lysosome] -> formaldehyde [lysosome] + 2 H2O [lysosome] | several | - | EPX | -
HMR_8752No5: (No5) | 4.53145e-05 prot_P22079 [extracellular] + pmet_HMR_8752 [lysosome] -> formaldehyde [lysosome] + 2 H2O [lysosome] | several | - | LPO | -
HMR_9474No1: (No1) | 0.000280584 prot_P21964 [extracellular] + pmet_HMR_9474 [cytosol] -> O-methylhippurate [cytosol] + SAH [cytosol] | several | - | COMT | -
HMR_9474No2: (No2) | 0.000280584 prot_Q8WZ04 [extracellular] + pmet_HMR_9474 [cytosol] -> O-methylhippurate [cytosol] + SAH [cytosol] | several | - | LRRC51 | -
HMR_9488No1: (No1) | pmet_HMR_9488 [cytosol] + 1.14548e-05 prot_P46019 [extracellular] -> [phosphorylase A] [cytosol] + 4 ADP [cytosol] | several | - | PHKA2 | -
HMR_9488No2: (No2) | pmet_HMR_9488 [cytosol] + 1.14548e-05 prot_P46020 [extracellular] -> [phosphorylase A] [cytosol] + 4 ADP [cytosol] | several | - | PHKA1 | -
HMR_9488No3: (No3) | pmet_HMR_9488 [cytosol] + 1.14548e-05 prot_Q93100 [extracellular] -> [phosphorylase A] [cytosol] + 4 ADP [cytosol] | several | - | PHKB | -
HMR_9488No4: (No4) | pmet_HMR_9488 [cytosol] + 1.14548e-05 prot_P15735 [extracellular] -> [phosphorylase A] [cytosol] + 4 ADP [cytosol] | several | - | PHKG2 | -
HMR_9488No5: (No5) | pmet_HMR_9488 [cytosol] + 1.14548e-05 prot_Q16816 [extracellular] -> [phosphorylase A] [cytosol] + 4 ADP [cytosol] | several | - | PHKG1 | -
HMR_9488No6: (No6) | pmet_HMR_9488 [cytosol] + 1.14548e-05 prot_P0DP23 [extracellular] -> [phosphorylase A] [cytosol] + 4 ADP [cytosol] | several | - | CALM1 | -
HMR_9493No1: (No1) | pmet_HMR_9493 [cytosol] + 5.37288e-05 prot_Q15746 [extracellular] -> [myosin light chain]-phosphate [cytosol] + ADP [cytosol] | several | - | MYLK | -
HMR_9493No2: (No2) | pmet_HMR_9493 [cytosol] + 5.37288e-05 prot_Q9H1R3 [extracellular] -> [myosin light chain]-phosphate [cytosol] + ADP [cytosol] | several | - | MYLK2 | -
HMR_9493No3: (No3) | pmet_HMR_9493 [cytosol] + 1.73611 prot_O75147 [extracellular] -> [myosin light chain]-phosphate [cytosol] + ADP [cytosol] | several | - | OBSL1 | -
HMR_9493No4: (No4) | pmet_HMR_9493 [cytosol] + 5.37288e-05 prot_Q32MK0 [extracellular] -> [myosin light chain]-phosphate [cytosol] + ADP [cytosol] | several | - | MYLK3 | -
HMR_9493No5: (No5) | pmet_HMR_9493 [cytosol] + 1.73611 prot_Q86YV6 [extracellular] -> [myosin light chain]-phosphate [cytosol] + ADP [cytosol] | several | - | MYLK4 | -
HMR_9516No1: (No1) | pmet_HMR_9516 [cytosol] + 4.83092e-05 prot_Q9P0J1 [extracellular] -> [pyruvate dehydrogenase (acetyl transferring)] [cytosol] + Pi [cytosol] | several | - | PDP1 | -
HMR_9516No2: (No2) | pmet_HMR_9516 [cytosol] + 4.83092e-05 prot_Q9P2J9 [extracellular] -> [pyruvate dehydrogenase (acetyl transferring)] [cytosol] + Pi [cytosol] | several | - | PDP2 | -
HMR_9517No1: (No1) | 8.81834e-05 prot_Q16654 [extracellular] + pmet_HMR_9517 [cytosol] -> [pyruvate dehydrogenase (acetyl transferring)]-phosphate [cytosol] + ADP [cytosol] | several | - | PDK4 | -
HMR_9517No2: (No2) | pmet_HMR_9517 [cytosol] + 8.81834e-05 prot_Q15119 [extracellular] -> [pyruvate dehydrogenase (acetyl transferring)]-phosphate [cytosol] + ADP [cytosol] | several | - | PDK2 | -
HMR_9517No3: (No3) | pmet_HMR_9517 [cytosol] + 8.81834e-05 prot_Q15120 [extracellular] -> [pyruvate dehydrogenase (acetyl transferring)]-phosphate [cytosol] + ADP [cytosol] | several | - | PDK3 | -
HMR_9517No4: (No4) | pmet_HMR_9517 [cytosol] + 8.81834e-05 prot_Q15118 [extracellular] -> [pyruvate dehydrogenase (acetyl transferring)]-phosphate [cytosol] + ADP [cytosol] | several | - | PDK1 | -
HMR_9553No1: (No1) | 0.000106838 prot_Q02809 [extracellular] + pmet_HMR_9553 [cytosol] -> CO2 [cytosol] + L-hydroxylysine [cytosol] + succinate [cytosol] | several | - | PLOD1 | -
HMR_9553No2: (No2) | 0.000106838 prot_O60568 [extracellular] + pmet_HMR_9553 [cytosol] -> CO2 [cytosol] + L-hydroxylysine [cytosol] + succinate [cytosol] | several | - | PLOD3 | -
HMR_9553No3: (No3) | 0.000106838 prot_O00469 [extracellular] + pmet_HMR_9553 [cytosol] -> CO2 [cytosol] + L-hydroxylysine [cytosol] + succinate [cytosol] | several | - | PLOD2 | -
HMR_9577No1: (No1) | pmet_HMR_9577 [cytosol] + 2.80584e-05 prot_Q8N5S9 [extracellular] -> ADP [cytosol] + phosphoprotein [cytosol] | several | - | CAMKK1 | -
HMR_9577No2: (No2) | pmet_HMR_9577 [cytosol] + 2.13675e-06 prot_P31323 [extracellular] -> ADP [cytosol] + phosphoprotein [cytosol] | several | - | PRKAR2B | -
HMR_9577No3: (No3) | pmet_HMR_9577 [cytosol] + 0.00106838 prot_Q99558 [extracellular] -> ADP [cytosol] + phosphoprotein [cytosol] | several | - | MAP3K14 | -
HMR_9577No4: (No4) | pmet_HMR_9577 [cytosol] + 0.00106838 prot_P80192 [extracellular] -> ADP [cytosol] + phosphoprotein [cytosol] | several | - | MAP3K9 | -
HMR_9577No5: (No5) | pmet_HMR_9577 [cytosol] + 0.000992063 prot_Q8IVW4 [extracellular] -> ADP [cytosol] + phosphoprotein [cytosol] | several | - | CDKL3 | -
HMR_9577No6: (No6) | pmet_HMR_9577 [cytosol] + 1.73611 prot_Q96L34 [extracellular] -> ADP [cytosol] + phosphoprotein [cytosol] | several | - | MARK4 | -
HMR_9577No7: (No7) | pmet_HMR_9577 [cytosol] + 0.000992063 prot_O76039 [extracellular] -> ADP [cytosol] + phosphoprotein [cytosol] | several | - | CDKL5 | -
HMR_9577No8: (No8) | pmet_HMR_9577 [cytosol] + 2.80584e-05 prot_Q96NX5 [extracellular] -> ADP [cytosol] + phosphoprotein [cytosol] | several | - | CAMK1G | -
HMR_9577No9: (No9) | pmet_HMR_9577 [cytosol] + 0.000992063 prot_Q9UQ88 [extracellular] -> ADP [cytosol] + phosphoprotein [cytosol] | several | - | CDK11A | -
HMR_9577No10: (No10) | 5.29101e-05 prot_Q9NR20 [extracellular] + pmet_HMR_9577 [cytosol] -> ADP [cytosol] + phosphoprotein [cytosol] | several | - | DYRK4 | -
HMR_9577No11: (No11) | pmet_HMR_9577 [cytosol] + 1.73611 prot_Q8IVH8 [extracellular] -> ADP [cytosol] + phosphoprotein [cytosol] | several | - | MAP4K3 | -
HMR_9577No12: (No12) | pmet_HMR_9577 [cytosol] + 1.73611 prot_Q9Y4K4 [extracellular] -> ADP [cytosol] + phosphoprotein [cytosol] | several | - | MAP4K5 | -
HMR_9577No13: (No13) | 5.29101e-05 prot_P49759 [extracellular] + pmet_HMR_9577 [cytosol] -> ADP [cytosol] + phosphoprotein [cytosol] | several | - | CLK1 | -
HMR_9577No14: (No14) | pmet_HMR_9577 [cytosol] + 2.80584e-05 prot_P24723 [extracellular] -> ADP [cytosol] + phosphoprotein [cytosol] | several | - | PRKCH | -
HMR_9577No15: (No15) | pmet_HMR_9577 [cytosol] + 1.73611 prot_Q86Y07 [extracellular] -> ADP [cytosol] + phosphoprotein [cytosol] | several | - | VRK2 | -
HMR_9577No16: (No16) | 0.00326797 prot_P46734 [extracellular] + pmet_HMR_9577 [cytosol] -> ADP [cytosol] + phosphoprotein [cytosol] | several | - | MAP2K3 | -
HMR_9577No17: (No17) | pmet_HMR_9577 [cytosol] + 1.73611 prot_Q9UIK4 [extracellular] -> ADP [cytosol] + phosphoprotein [cytosol] | several | - | DAPK2 | -
HMR_9577No18: (No18) | pmet_HMR_9577 [cytosol] + 1.73611 prot_O75962 [extracellular] -> ADP [cytosol] + phosphoprotein [cytosol] | several | - | TRIO | -
HMR_9577No19: (No19) | pmet_HMR_9577 [cytosol] + 0.000283447 prot_P45984 [extracellular] -> ADP [cytosol] + phosphoprotein [cytosol] | several | - | MAPK9 | -
HMR_9577No20: (No20) | pmet_HMR_9577 [cytosol] + 5.05051e-06 prot_P19525 [extracellular] -> ADP [cytosol] + phosphoprotein [cytosol] | several | - | EIF2AK2 | -
HMR_9577No21: (No21) | pmet_HMR_9577 [cytosol] + 0.000992063 prot_O94921 [extracellular] -> ADP [cytosol] + phosphoprotein [cytosol] | several | - | CDK14 | -
HMR_9577No22: (No22) | pmet_HMR_9577 [cytosol] + 2.80584e-05 prot_Q13554 [extracellular] -> ADP [cytosol] + phosphoprotein [cytosol] | several | - | CAMK2B | -
HMR_9577No23: (No23) | pmet_HMR_9577 [cytosol] + 1.73611 prot_Q9BVS4 [extracellular] -> ADP [cytosol] + phosphoprotein [cytosol] | several | - | RIOK2 | -
HMR_9577No24: (No24) | pmet_HMR_9577 [cytosol] + 0.000992063 prot_Q00537 [extracellular] -> ADP [cytosol] + phosphoprotein [cytosol] | several | - | CDK17 | -
HMR_9577No25: (No25) | pmet_HMR_9577 [cytosol] + 1.73611 prot_Q9H4A3 [extracellular] -> ADP [cytosol] + phosphoprotein [cytosol] | several | - | WNK1 | -
HMR_9577No26: (No26) | pmet_HMR_9577 [cytosol] + 1.73611 prot_Q9H2X6 [extracellular] -> ADP [cytosol] + phosphoprotein [cytosol] | several | - | HIPK2 | -
HMR_9577No27: (No27) | pmet_HMR_9577 [cytosol] + 2.80584e-05 prot_Q16513 [extracellular] -> ADP [cytosol] + phosphoprotein [cytosol] | several | - | PKN2 | -
HMR_9577No28: (No28) | 0.00326797 prot_P45985 [extracellular] + pmet_HMR_9577 [cytosol] -> ADP [cytosol] + phosphoprotein [cytosol] | several | - | MAP2K4 | -
HMR_9577No29: (No29) | pmet_HMR_9577 [cytosol] + 1.73611 prot_Q9H2G2 [extracellular] -> ADP [cytosol] + phosphoprotein [cytosol] | several | - | SLK | -
HMR_9577No30: (No30) | pmet_HMR_9577 [cytosol] + 2.80584e-05 prot_Q04759 [extracellular] -> ADP [cytosol] + phosphoprotein [cytosol] | several | - | PRKCQ | -
HMR_9577No31: (No31) | pmet_HMR_9577 [cytosol] + 0.000992063 prot_Q14004 [extracellular] -> ADP [cytosol] + phosphoprotein [cytosol] | several | - | CDK13 | -
HMR_9577No32: (No32) | pmet_HMR_9577 [cytosol] + 2.80584e-05 prot_Q05513 [extracellular] -> ADP [cytosol] + phosphoprotein [cytosol] | several | - | PRKCZ | -
HMR_9577No33: (No33) | pmet_HMR_9577 [cytosol] + 1.73611 prot_Q13464 [extracellular] -> ADP [cytosol] + phosphoprotein [cytosol] | several | - | ROCK1 | -
HMR_9577No34: (No34) | pmet_HMR_9577 [cytosol] + 1.73611 prot_O15021 [extracellular] -> ADP [cytosol] + phosphoprotein [cytosol] | several | - | MAST4 | -
HMR_9577No35: (No35) | pmet_HMR_9577 [cytosol] + 0.000283447 prot_Q16659 [extracellular] -> ADP [cytosol] + phosphoprotein [cytosol] | several | - | MAPK6 | -
HMR_9577No36: (No36) | 5.29101e-05 prot_Q96S53 [extracellular] + pmet_HMR_9577 [cytosol] -> ADP [cytosol] + phosphoprotein [cytosol] | several | - | TESK2 | -
HMR_9577No37: (No37) | pmet_HMR_9577 [cytosol] + 1.73611 prot_P19784 [extracellular] -> ADP [cytosol] + phosphoprotein [cytosol] | several | - | CSNK2A2 | -
HMR_9577No38: (No38) | pmet_HMR_9577 [cytosol] + 2.80584e-05 prot_Q9UQM7 [extracellular] -> ADP [cytosol] + phosphoprotein [cytosol] | several | - | CAMK2A | -
HMR_9577No39: (No39) | pmet_HMR_9577 [cytosol] + 1.73611 prot_O95819 [extracellular] -> ADP [cytosol] + phosphoprotein [cytosol] | several | - | MAP4K4 | -
HMR_9577No40: (No40) | pmet_HMR_9577 [cytosol] + 1.73611 prot_Q15349 [extracellular] -> ADP [cytosol] + phosphoprotein [cytosol] | several | - | RPS6KA2 | -
HMR_9577No41: (No41) | pmet_HMR_9577 [cytosol] + 1.73611 prot_Q8WXR4 [extracellular] -> ADP [cytosol] + phosphoprotein [cytosol] | several | - | MYO3B | -
HMR_9577No42: (No42) | pmet_HMR_9577 [cytosol] + 1.41723e-05 prot_P17612 [extracellular] -> ADP [cytosol] + phosphoprotein [cytosol] | several | - | PRKACA | -
HMR_9577No43: (No43) | pmet_HMR_9577 [cytosol] + 1.73611 prot_Q9UK32 [extracellular] -> ADP [cytosol] + phosphoprotein [cytosol] | several | - | RPS6KA6 | -
HMR_9577No44: (No44) | pmet_HMR_9577 [cytosol] + 1.73611 prot_Q15772 [extracellular] -> ADP [cytosol] + phosphoprotein [cytosol] | several | - | SPEG | -
HMR_9577No45: (No45) | pmet_HMR_9577 [cytosol] + 1.73611 prot_Q7KZI7 [extracellular] -> ADP [cytosol] + phosphoprotein [cytosol] | several | - | MARK2 | -
HMR_9577No46: (No46) | pmet_HMR_9577 [cytosol] + 1.73611 prot_O94804 [extracellular] -> ADP [cytosol] + phosphoprotein [cytosol] | several | - | STK10 | -
HMR_9577No47: (No47) | pmet_HMR_9577 [cytosol] + 0.00106838 prot_O43283 [extracellular] -> ADP [cytosol] + phosphoprotein [cytosol] | several | - | MAP3K13 | -
HMR_9577No48: (No48) | pmet_HMR_9577 [cytosol] + 1.73611 prot_O60285 [extracellular] -> ADP [cytosol] + phosphoprotein [cytosol] | several | - | NUAK1 | -
HMR_9577No49: (No49) | pmet_HMR_9577 [cytosol] + 1.73611 prot_P27448 [extracellular] -> ADP [cytosol] + phosphoprotein [cytosol] | several | - | MARK3 | -
HMR_9577No50: (No50) | 0.00326797 prot_O14733 [extracellular] + pmet_HMR_9577 [cytosol] -> ADP [cytosol] + phosphoprotein [cytosol] | several | - | MAP2K7 | -
HMR_9577No51: (No51) | pmet_HMR_9577 [cytosol] + 1.73611 prot_O75914 [extracellular] -> ADP [cytosol] + phosphoprotein [cytosol] | several | - | PAK3 | -
HMR_9577No52: (No52) | pmet_HMR_9577 [cytosol] + 1.73611 prot_P10398 [extracellular] -> ADP [cytosol] + phosphoprotein [cytosol] | several | - | ARAF | -
HMR_9577No53: (No53) | pmet_HMR_9577 [cytosol] + 1.73611 prot_Q9BUB5 [extracellular] -> ADP [cytosol] + phosphoprotein [cytosol] | several | - | MKNK1 | -
HMR_9577No54: (No54) | pmet_HMR_9577 [cytosol] + 0.000992063 prot_Q9UQ07 [extracellular] -> ADP [cytosol] + phosphoprotein [cytosol] | several | - | MOK | -
HMR_9577No55: (No55) | pmet_HMR_9577 [cytosol] + 1.73611 prot_O94768 [extracellular] -> ADP [cytosol] + phosphoprotein [cytosol] | several | - | STK17B | -
HMR_9577No56: (No56) | pmet_HMR_9577 [cytosol] + 1.73611 prot_Q8IYT8 [extracellular] -> ADP [cytosol] + phosphoprotein [cytosol] | several | - | ULK2 | -
HMR_9577No57: (No57) | pmet_HMR_9577 [cytosol] + 0.00106838 prot_Q9Y6R4 [extracellular] -> ADP [cytosol] + phosphoprotein [cytosol] | several | - | MAP3K4 | -
HMR_9577No58: (No58) | pmet_HMR_9577 [cytosol] + 1.73611 prot_Q6P0Q8 [extracellular] -> ADP [cytosol] + phosphoprotein [cytosol] | several | - | MAST2 | -
HMR_9577No59: (No59) | pmet_HMR_9577 [cytosol] + 1.73611 prot_Q9BQI3 [extracellular] -> ADP [cytosol] + phosphoprotein [cytosol] | several | - | EIF2AK1 | -
HMR_9577No60: (No60) | pmet_HMR_9577 [cytosol] + 0.000283447 prot_Q9UBE8 [extracellular] -> ADP [cytosol] + phosphoprotein [cytosol] | several | - | NLK | -
HMR_9577No61: (No61) | pmet_HMR_9577 [cytosol] + 1.73611 prot_O14965 [extracellular] -> ADP [cytosol] + phosphoprotein [cytosol] | several | - | AURKA | -
HMR_9577No62: (No62) | pmet_HMR_9577 [cytosol] + 1.73611 prot_Q8IW41 [extracellular] -> ADP [cytosol] + phosphoprotein [cytosol] | several | - | MAPKAPK5 | -
HMR_9577No63: (No63) | pmet_HMR_9577 [cytosol] + 1.73611 prot_Q9Y616 [extracellular] -> ADP [cytosol] + phosphoprotein [cytosol] | several | - | IRAK3 | -
HMR_9577No64: (No64) | pmet_HMR_9577 [cytosol] + 0.00106838 prot_Q9NYL2 [extracellular] -> ADP [cytosol] + phosphoprotein [cytosol] | several | - | MAP3K20 | -
HMR_9577No65: (No65) | pmet_HMR_9577 [cytosol] + 1.73611 prot_Q96QT4 [extracellular] -> ADP [cytosol] + phosphoprotein [cytosol] | several | - | TRPM7 | -
HMR_9577No66: (No66) | pmet_HMR_9577 [cytosol] + 0.00106838 prot_Q13233 [extracellular] -> ADP [cytosol] + phosphoprotein [cytosol] | several | - | MAP3K1 | -
HMR_9577No67: (No67) | pmet_HMR_9577 [cytosol] + 1.73611 prot_Q8NEV4 [extracellular] -> ADP [cytosol] + phosphoprotein [cytosol] | several | - | MYO3A | -
HMR_9577No68: (No68) | pmet_HMR_9577 [cytosol] + 1.73611 prot_Q96SB4 [extracellular] -> ADP [cytosol] + phosphoprotein [cytosol] | several | - | SRPK1 | -
HMR_9577No69: (No69) | pmet_HMR_9577 [cytosol] + 1.73611 prot_O00311 [extracellular] -> ADP [cytosol] + phosphoprotein [cytosol] | several | - | CDC7 | -
HMR_9577No70: (No70) | pmet_HMR_9577 [cytosol] + 1.73611 prot_O60307 [extracellular] -> ADP [cytosol] + phosphoprotein [cytosol] | several | - | MAST3 | -
HMR_9577No71: (No71) | pmet_HMR_9577 [cytosol] + 1.73611 prot_Q9HBH9 [extracellular] -> ADP [cytosol] + phosphoprotein [cytosol] | several | - | MKNK2 | -
HMR_9577No72: (No72) | pmet_HMR_9577 [cytosol] + 0.000283447 prot_P28482 [extracellular] -> ADP [cytosol] + phosphoprotein [cytosol] | several | - | MAPK1 | -
HMR_9577No73: (No73) | pmet_HMR_9577 [cytosol] + 0.000992063 prot_Q00532 [extracellular] -> ADP [cytosol] + phosphoprotein [cytosol] | several | - | CDKL1 | -
HMR_9577No74: (No74) | pmet_HMR_9577 [cytosol] + 1.73611 prot_Q99986 [extracellular] -> ADP [cytosol] + phosphoprotein [cytosol] | several | - | VRK1 | -
HMR_9577No75: (No75) | pmet_HMR_9577 [cytosol] + 1.73611 prot_O75582 [extracellular] -> ADP [cytosol] + phosphoprotein [cytosol] | several | - | RPS6KA5 | -
HMR_9577No76: (No76) | pmet_HMR_9577 [cytosol] + 1.73611 prot_Q9HBY8 [extracellular] -> ADP [cytosol] + phosphoprotein [cytosol] | several | - | SGK2 | -
HMR_9577No77: (No77) | pmet_HMR_9577 [cytosol] + 1.73611 prot_Q13043 [extracellular] -> ADP [cytosol] + phosphoprotein [cytosol] | several | - | STK4 | -
HMR_9577No78: (No78) | pmet_HMR_9577 [cytosol] + 1.73611 prot_P68400 [extracellular] -> ADP [cytosol] + phosphoprotein [cytosol] | several | - | CSNK2A1 | -
HMR_9577No79: (No79) | pmet_HMR_9577 [cytosol] + 1.73611 prot_O14730 [extracellular] -> ADP [cytosol] + phosphoprotein [cytosol] | several | - | RIOK3 | -
HMR_9577No80: (No80) | pmet_HMR_9577 [cytosol] + 1.73611 prot_Q9P1W9 [extracellular] -> ADP [cytosol] + phosphoprotein [cytosol] | several | - | PIM2 | -
HMR_9577No81: (No81) | pmet_HMR_9577 [cytosol] + 0.000992063 prot_Q00536 [extracellular] -> ADP [cytosol] + phosphoprotein [cytosol] | several | - | CDK16 | -
HMR_9577No82: (No82) | pmet_HMR_9577 [cytosol] + 1.73611 prot_Q9Y6E0 [extracellular] -> ADP [cytosol] + phosphoprotein [cytosol] | several | - | STK24 | -
HMR_9577No83: (No83) | pmet_HMR_9577 [cytosol] + 0.000283447 prot_P27361 [extracellular] -> ADP [cytosol] + phosphoprotein [cytosol] | several | - | MAPK3 | -
HMR_9577No84: (No84) | pmet_HMR_9577 [cytosol] + 1.73611 prot_Q96BR1 [extracellular] -> ADP [cytosol] + phosphoprotein [cytosol] | several | - | SGK3 | -
HMR_9577No85: (No85) | pmet_HMR_9577 [cytosol] + 5.05051e-06 prot_O43353 [extracellular] -> ADP [cytosol] + phosphoprotein [cytosol] | several | - | RIPK2 | -
HMR_9577No86: (No86) | pmet_HMR_9577 [cytosol] + 2.80584e-05 prot_O14920 [extracellular] -> ADP [cytosol] + phosphoprotein [cytosol] | several | - | IKBKB | -
HMR_9577No87: (No87) | pmet_HMR_9577 [cytosol] + 1.73611 prot_Q13188 [extracellular] -> ADP [cytosol] + phosphoprotein [cytosol] | several | - | STK3 | -
HMR_9577No88: (No88) | pmet_HMR_9577 [cytosol] + 1.73611 prot_Q92918 [extracellular] -> ADP [cytosol] + phosphoprotein [cytosol] | several | - | MAP4K1 | -
HMR_9577No89: (No89) | pmet_HMR_9577 [cytosol] + 1.73611 prot_Q09013 [extracellular] -> ADP [cytosol] + phosphoprotein [cytosol] | several | - | DMPK | -
HMR_9577No90: (No90) | pmet_HMR_9577 [cytosol] + 2.13675e-06 prot_Q8IV63 [extracellular] -> ADP [cytosol] + phosphoprotein [cytosol] | several | - | VRK3 | -
HMR_9577No91: (No91) | pmet_HMR_9577 [cytosol] + 1.73611 prot_Q9UQB9 [extracellular] -> ADP [cytosol] + phosphoprotein [cytosol] | several | - | AURKC | -
HMR_9577No92: (No92) | 5.29101e-05 prot_Q9Y463 [extracellular] + pmet_HMR_9577 [cytosol] -> ADP [cytosol] + phosphoprotein [cytosol] | several | - | DYRK1B | -
HMR_9577No93: (No93) | pmet_HMR_9577 [cytosol] + 1.73611 prot_P31751 [extracellular] -> ADP [cytosol] + phosphoprotein [cytosol] | several | - | AKT2 | -
HMR_9577No94: (No94) | pmet_HMR_9577 [cytosol] + 2.80584e-05 prot_Q9BZL6 [extracellular] -> ADP [cytosol] + phosphoprotein [cytosol] | several | - | PRKD2 | -
HMR_9577No95: (No95) | pmet_HMR_9577 [cytosol] + 1.73611 prot_Q9Y2H9 [extracellular] -> ADP [cytosol] + phosphoprotein [cytosol] | several | - | MAST1 | -